Citrate Cycle TCA in an organism or community that the file does not name
Subsystem of iCce806 (desmondlun/MOST), a genome-scale metabolic model of an organism or community that the file does not name. It holds 8 reactions and 9 genes.

reaction | equation | compartment | EC | gene rule | PMID
r_SUCD1I: succinate_dehydrogenase | FAD + Succinate => FADH2 + Fumarate | cytosol | 1.3.99.1 | cce_3244 and cce_0663 | -
r_FUMH: fumarase | Fumarate + H2O <=> L Malate | cytosol | 4.2.1.2 | cce_0396 | -
r_MDH: malate_dehydrogenase | L Malate + Nicotinamide adenine dinucleotide <=> H+ + Nicotinamide adenine dinucleotide reduced + Oxaloacetate | cytosol | 1.1.1.37 | cce_1850 | -
r_CS: citrate_synthase | Acetyl CoA + H2O + Oxaloacetate => Citrate + Coenzyme A + H+ | cytosol | 4.1.3.7 | cce_1900 | -
r_ACONT: aconitase | Citrate <=> Isocitrate | cytosol | 4.2.1.3 | cce_3280 | -
r_ICDHY: isocitrate dehydrogenase NADP | Isocitrate + Nicotinamide adenine dinucleotide phosphate <=> 2 Oxoglutarate + CO2 + Nicotinamide adenine dinucleotide phosphate reduced | cytosol | 1.1.1.42 | cce_3202 | -
r_SUCOAS: succinyl CoA synthetase ADP forming | ATP + Coenzyme A + Succinate <=> ADP + Phosphate + Succinyl CoA | cytosol | 6.2.1.5 | cce_2358 and cce_2357 | -
r_SUC_PQ: Succinate dehydrogenase plastoquinone | FADH2 + Plastoquinone 9 => FAD + Plastoquinol 9 | cytosol | - | - | -

Genes: cce_3280, cce_1900, cce_0396, cce_3202, cce_1850, cce_3244, cce_0663, cce_2358, cce_2357